Biosynthesis of unsaturated fatty acids - Aggregatibacter actinomycetemcomitans 624
KEGG pathway aact01040
Organism: Aggregatibacter actinomycetemcomitans 624 (Prokaryotes > Bacteria > other Gammaproteobacteria > Aggregatibacter)
Derived from the reference map by orthology, which does not show that the pathway is active here.
Class: Metabolism > Lipid metabolism

Reactions
- Palmitoyl-CoA => Hexadecanoic acid. Palmitoyl-CoA + H2O <=> CoA + Hexadecanoic acid (R01274, EC 3.1.2.20, 3.1.2.-). Catalysed by acyl-CoA thioesterase II: ACT75_10225; acyl-CoA thioesterase: ACT75_07885.
